Exchange and demand reactions in an organism or community that the file does not name
Subsystem of SRR9275163.asm1 (Gibbons-Lab/2021_microbiome_course_data), a genome-scale metabolic model of an organism or community that the file does not name. It holds 232 reactions.

Boundary reactions, cytosol, leaves the system: 2-Octaprenyl-6-hydroxyphenol; P-Cresol; Lipoate (protein bound).
Boundary reactions, extracellular space, both ways: (S)-Propane-1,2-diol; 1,5-Diaminopentane; 2,5-diketo-D-gluconate; 2-Aminoethylphosphonate; 2-Dehydro-D-gluconate; N 2 methyl 3 5 dinitrophenyl 4 methyl 3 5 dinitroaniline; 2 methylpropanoic acid; 2-Phosphoglycolate; N N bis 3 5 dinitrotolyl amine; 3 methylbutanoic acid; 3-Oxoadipate; 4-Aminobutanoate; 4-Amino-5-hydroxymethyl-2-methylpyrimidine; 4-Hydroxy-benzyl alcohol; 4-Hydroxybenzoate; Trans 4 Hydroxy L proline; 5'-deoxyribose; L-alanine-L-glutamate; Alpha L Arabinan; L-Cysteate; 3 hydroxy 5Z 8Z tetradecedienic acid; D-Arabitol; L Arabinitol; Acetoacetate; Acetaldehyde; N-Acetyl-D-glucosamine; N-Acetyl-D-mannosamine; N-Acetylneuraminate; R Acetoin; Acetamide; Adenine; 2-Oxoglutarate; Beta-Alanine; Ala L asp L; Ala L glu L; D-Alanine; L-Alanine; N-Acetyl-D-glucosamine(anhydrous)N-Acetylmuramic acid; L-Arabinose; Alpha-L-Arabinan (3 subunits); Arbutin 6-phosphate; Arbutin; L-Arginine; L-Ascorbate; L-Asparagine; Arsenite; L-Aspartate; Beta Alaninamide; Biotin; Benzyl alcohol; Calcium; Cellobiose; Cys Gly; Choline; Choline sulfate; Chsterol c; N,N'-diacetylchitobiose; Citrate; Chloride; CO2; Carbon monoxide; Coenzyme A; Co2+; Creatine cytosol; L-Carnitine; Creatinine; Copper; L-Cysteine; Cytidine; Decanoate (n-C10:0); Dextrin; 4,5-dihydroxy-2,3-pentanedione; Diacetyl; Deoxyribose; 1-deoxy-D-xylulose; Enterochelin; Ethanolamine; Fe2+; Iron (Fe3+); Fe(III)dicitrate; Ferrypyoverdine P putida KT2440 specific; Fe-enterobactin; Folate; N-Formimidoyl-L-glutamate; D-Fructose; L-fuculose; Sn-Glycero-3-phosphocholine; Sn-Glycero-3-phosphoethanolamine; Glycerophosphoglycerol; Sn-Glycero-3-phospho-1-inositol; Glycerophosphoserine; Beta D-Galactose; D-Galactose; Galactitol; D-Glucosamine; Glycolaldehyde; D-Glucose; Alpha D-glucose; D-Glucarate; L-Glutamine; L-Glutamate; Beta-1,3/1,4-glucan (Barley, n=4, Glc beta1->3,4 Glc); Beta-1,3/1,4-glucan (Barley, n=6, Glc beta1->3,4 Glc); Glutarate; Gly asn L; Gly asp L; Glycine; Gly glu L; Gly pro L C7H12N2O3; D-Glyceraldehyde; Glycine betaine; Glycerol 3-phosphate; Glycerol; Glycolate; Reduced glutathione; Guanine; H2O; Hydrogen sulfide; H+; Bicarbonate; Hexanesulfonate; 3-[(3aS,4S,5R,7aS)-5-hydroxy-7a-methyl-1-oxo-octahydro-1H-indene-4-carboxylate; L-Histidine; L-Homoserine; Hexanoate (n-C6:0); Hypoxanthine; Isobutanol; Isocitrate; Indole 3 acetaldehyde; L-Isoleucine; Indole 3 acetate; Myo-Inositol; Iron bound extracellular staphyloferrin A; Iron bound extracellular staphyloferrin B; Potassium; Lactose; L-Leucine; Lipoate; Laminaribiose; L-Lysine; D-Malate; L-Malate; Maltose; Maltoheptaose; Maltohexaose; Maltotriose; Maltotetraose; D-Mannose; Mannobiose (beta-1,4); Mannotriose (beta-1,4).
Boundary reactions, extracellular space, both ways: Melibiose; Methanol; Met L ala L C8H16N2O3S; D-Methionine; L-Methionine; L methionine R oxide; L Methionine S oxide; L-methionine-R-sulfoxide; L-Methionine Sulfoxide; Magnesium; S-Methyl-L-methionine; Manganese; D-Mannitol; Molybdate; Methanesulfonate; Ammonium; Nitrite; Nitrate; O2; Octanoate (n-C8:0); Ornithine; Oxalate; Phenylacetaldehyde; Phenylethyl alcohol; Phenethylamine; L-Phenylalanine; Protoheme; Phosphate; Propionate (n-C3:0); Propanoyl phosphate; Diphosphate; L-Proline; Proline-histidine-glutamine tripeptide; Putrescine; Pyoverdine P putida specific; Raffinose; Ribitol; D-Ribose; Riboflavin C17H20N4O6; L-Rhamnose; Sulfur; Salmochelin-S4; Salmochelin-S4-Fe-III; D-Sorbitol; Selenate; D-Serine; L-Serine; Serine-glutamine-glycine tripeptide; Shikimate; Selenite; Sulfite; Sulfate; Spermidine; Staphyloferrin A; Staphyloferrin B; Succinate; Sucrose; L-tartrate; Taurine; Tetrathionate; Thiamin; L-Threonine; 2 4 6 Trinitrotoluene; Trehalose; L-Tryptophan; Thiosulfate; L-Tyrosine; Undecaprenyl diphosphate; Undecaprenyl phosphate; Uracil; Urate; Urea; L-Valine; Xanthine; Xylotriose; D-Xylose; Xylan (4 backbone units, 1 glcur side chain); Xylobiose; Zinc.